One subsystem of Generic genome-scale metabolic model of Homo sapiens (saracardoso/Metabolic_Models), a genome-scale metabolic model of Homo sapiens: 87 reactions and 108 genes.

1. HMR_7654, EC 2.7.4.21
   5-pp-inspP5 + H2O => H+ + myo-inositol-hexakisphosphate + Pi  (nucleus)
   Genes: IP6K2 or PPIP5K2 or IP6K3 or PPIP5K1 or IP6K1

2. HMR_8800, EC 2.7.1.151
   1D-myo-inositol-1,3,4,6-tetrakisphosphate + ATP => 1D-myo-inositol-1,3,4,5,6-pentakisphosphate + ADP + H+  (nucleus)
   Genes: IPMK

3. HMR_8836, EC 2.7.4.21
   1D-myo-inositol-bisdiphosphate-tetrakisphosphate + 2 H2O => 1D-myo-inositol-1,3,4,5,6-pentakisphosphate + H+ + Pi + PPi  (nucleus)
   Genes: IP6K2 or PPIP5K2 or IP6K3 or PPIP5K1 or IP6K1

4. HMR_0663, EC 3.1.4.11
   H2O + PI pool => 1,2-diacylglycerol-LD-PI pool + H+ + inositol-1-phosphate  (cytosol)
   Genes: PLCB4 or PLCH1 or PLCD4 or PLCL1 or PLCG1 or PLCB2 or PLCE1 or PLCZ1 or PLCH2 or PLCB3 or PLCL2 or PLCD3 or PLCB1 or PLCD1 or PLCG2 or PLCXD2
   Evidence: PMID 11509606, 7356635

5. HMR_4308, EC 5.5.1.4
   inositol-1-phosphate => glucose-6-phosphate  (cytosol)
   Genes: ISYNA1
   Evidence: PMID 12941308

6. HMR_6572, EC 5.5.1.4
   glucose-6-phosphate => 1D-myo-inositol-3-phosphate  (cytosol)
   Genes: ISYNA1

7. HMR_6571, EC 3.1.3.25
   1D-myo-inositol-3-phosphate + H2O => inositol + Pi  (cytosol)
   Genes: BPNT2 or IMPA1 or IMPA2

8. HMR_6539, EC 1.13.99.1
   inositol + O2 => glucuronate + H+ + H2O  (cytosol)
   Genes: MIOX
   Evidence: PMID 15504367, 2226462, 6822903

9. HMR_6540, EC 3.1.3.25
   H2O + inositol-1-phosphate => inositol + Pi  (cytosol)
   Genes: BPNT2 or IMPA1 or IMPA2
   Evidence: PMID 1319157, 2829849, 2906139, 2999094

10. HMR_6542, EC 2.7.1.137
   ATP + PI pool => 1-phosphatidyl-1D-myo-inositol-3-phosphate + ADP + H+  (cytosol)
   Genes: PIK3C3

11. HMR_6543, EC 3.1.3.64
   1-phosphatidyl-1D-myo-inositol-3-phosphate + H2O => PI pool + Pi  (cytosol)
   Genes: MTMR12 or MTM1
   Evidence: PMID 7556092

12. HMR_6546, EC 2.7.1.67
   ATP + PI pool => 1-phosphatidyl-1D-myo-inositol-4-phosphate + ADP + H+  (cytosol)
   Genes: PI4K2B or PI4KB or PI4K2A or PI4KA or PI4K2B
   Evidence: PMID 7556092

13. HMR_6547, EC 3.1.3.-
   1-phosphatidyl-1D-myo-inositol-4-phosphate + H2O => PI pool + Pi  (cytosol)
   Genes: MTMR7 or PHPT1 or MTMR1 or MTMR2 or MTMR8 or TNS2 or NT5DC3 or FIG4 or PLPPR5 or NT5C or SGPP1 or CTDSPL2 or PTPRQ or MTMR6 or DUSP11 or PTPDC1 or PLPP7 or SGPP2 or MTMR14 or INPPL1 or PMPCA or INPP5F or NT5M or PLPP6 or SACM1L or MDP1
   Evidence: PMID 7556092

14. HMR_6579, EC 2.7.1.68
   ATP + PI pool => 1-phosphatidyl-1D-myo-inositol-5-phosphate + ADP + H+  (cytosol)
   Genes: PIP5K1B or PIP5K1A or PIP5KL1 or PIP5K1C
   Evidence: PMID 9211928, 10231032, 11493657, 10358929

15. HMR_6554, EC 2.7.1.149
   1-phosphatidyl-1D-myo-inositol-5-phosphate + ATP => ADP + H+ + phosphatidylinositol-4,5-bisphosphate  (cytosol)
   Genes: PIP4K2A or PIP4K2C or PIP4K2B
   Evidence: PMID 9356448, 7567999, 11756679, 9295334, 7567999, 11756679, 9356448, 7556092

16. HMR_6552, EC 3.1.3.36
   H2O + phosphatidylinositol-4,5-bisphosphate => 1-phosphatidyl-1D-myo-inositol-4-phosphate + Pi  (cytosol)
   Genes: SYNJ2 or OCRL or INPP5E or SYNJ1 or INPP5B

17. HMR_6548, EC 2.7.1.154
   1-phosphatidyl-1D-myo-inositol-4-phosphate + ATP => 1-phosphatidyl-1D-myo-inositol-3,4-bisphosphate + ADP + H+  (cytosol)
   Genes: (PIK3C2A and PIK3C2B) or PIK3C2G or PIK3R5

18. 1-Phosphatidyl-1D-Myo-Inositol-3, 4-Bisphosphate 4-Phosphohydrolase, EC 3.1.3.66
   1-phosphatidyl-1D-myo-inositol-3,4-bisphosphate + H2O => 1-phosphatidyl-1D-myo-inositol-3-phosphate + Pi  (cytosol)
   Genes: INPP4A or INPP4B

19. HMR_6544, EC 2.7.1.150
   1-phosphatidyl-1D-myo-inositol-3-phosphate + ATP => 1-phosphatidyl-myo-inositol-3,5-bisphosphate + ADP + H+  (cytosol)
   Genes: PIKFYVE
   Evidence: PMID 9211928, 10231032, 11493657, 10358929

20. HMR 6545, EC 3.1.3.-
   1-phosphatidyl-myo-inositol-3,5-bisphosphate + H2O => 1-phosphatidyl-1D-myo-inositol-3-phosphate + Pi  (cytosol)
   Genes: MTMR7 or PHPT1 or MTMR1 or MTMR2 or MTMR8 or TNS2 or NT5DC3 or FIG4 or PLPPR5 or NT5C or SGPP1 or CTDSPL2 or PTPRQ or MTMR6 or DUSP11 or PTPDC1 or PLPP7 or SGPP2 or MTMR14 or INPPL1 or PMPCA or INPP5F or ASB12 or NT5M or PLPP6 or SACM1L or MDP1

21. HMR_8813, EC 2.7.1.68
   1-phosphatidyl-1D-myo-inositol-3-phosphate + ATP => 1-phosphatidyl-1D-myo-inositol-3,4-bisphosphate + ADP + H+  (cytosol)
   Genes: PIP5K1B or PIP5K1A or PIP5KL1 or PIP5K1C

22. Phosphatidylinositol-3, 4, 5-Trisphosphate 3-Phosphatase, EC 3.1.3.67
   1-phosphatidyl-1D-myo-inositol-3,4-bisphosphate + H2O => 1-phosphatidyl-1D-myo-inositol-4-phosphate + Pi  (cytosol)
   Genes: TPTE2 or PTEN

23. HMR_6551, EC 2.7.1.68
   1-phosphatidyl-1D-myo-inositol-4-phosphate + ATP => ADP + H+ + phosphatidylinositol-4,5-bisphosphate  (cytosol)
   Genes: PIP5K1B or PIP5K1A or PIP5KL1 or PIP5K1C

24. HMR_6553, EC 3.1.3.78
   H2O + phosphatidylinositol-4,5-bisphosphate => 1-phosphatidyl-1D-myo-inositol-5-phosphate + Pi  (cytosol)
   Genes: PIP4P2 or PIP4P1

25. Phosphatidylinositol-3, 4, 5-Trisphosphate 3-Phosphatase, EC 3.1.3.67
   1-phosphatidyl-1D-myo-inositol-5-phosphate + H2O => PI pool + Pi  (cytosol)
   Genes: TPTE2 or PTEN
   Evidence: PMID 7556092, 9367831

26. HMR_6587, EC 2.7.1.137
   1-phosphatidyl-1D-myo-inositol-5-phosphate + ATP => 1-phosphatidyl-myo-inositol-3,5-bisphosphate + ADP + H+  (cytosol)
   Genes: PIK3C3
   Evidence: PMID 9211928, 9043658, 11493657, 10358929

27. HMR_8824, EC 2.7.1.137
   1-phosphatidyl-1D-myo-inositol-5-phosphate + ATP => ADP + H+ + phosphatidylinositol-3,5-bisphosphate  (cytosol)
   Genes: PIK3C3

28. HMR_6591, EC 3.1.3.-
   H2O + phosphatidylinositol-3,5-bisphosphate => 1-phosphatidyl-1D-myo-inositol-5-phosphate + Pi  (cytosol)
   Genes: MTMR7 or PHPT1 or MTMR1 or MTMR2 or MTMR8 or TNS2 or NT5DC3 or FIG4 or PLPPR5 or NT5C or SGPP1 or CTDSPL2 or PTPRQ or MTMR6 or DUSP11 or PTPDC1 or PLPP7 or SGPP2 or MTMR14 or INPPL1 or PMPCA or INPP5F or NT5M or PLPP6 or SACM1L or MDP1
   Evidence: PMID 7556092

29. 1-Phosphatidylinositol-4-Phosphate 5-Kinase, EC 2.7.1.68
   ATP + phosphatidylinositol-3,5-bisphosphate => ADP + H+ + phosphatidylinositol-3,4,5-trisphosphate  (cytosol)
   Genes: PIP5K1B or PIP5K1A or PIP5KL1 or PIP5K1C
   Evidence: PMID 9211928, 10231032, 11493657, 10358929

30. HMR_6556, EC 3.1.3.67
   H2O + phosphatidylinositol-3,4,5-trisphosphate => phosphatidylinositol-4,5-bisphosphate + Pi  (cytosol)
   Genes: TPTE2 or PTEN

31. HMR_6555, EC 2.7.1.153
   ATP + phosphatidylinositol-4,5-bisphosphate => ADP + H+ + phosphatidylinositol-3,4,5-trisphosphate  (cytosol)
   Genes: (PIK3CA and PIK3R1) or PIK3CB or PIK3R2 or PIK3CG or PIK3R3 or HCST or PIK3R5 or PIK3CD or PIK3R6

32. HMR_6557, EC 3.1.3.-
   H2O + phosphatidylinositol-3,4,5-trisphosphate => 1-phosphatidyl-1D-myo-inositol-3,4-bisphosphate + Pi  (cytosol)
   Genes: MTMR7 or PHPT1 or MTMR1 or MTMR2 or MTMR8 or TNS2 or NT5DC3 or FIG4 or PLPPR5 or NT5C or SGPP1 or CTDSPL2 or PTPRQ or MTMR6 or DUSP11 or PTPDC1 or PLPP7 or SGPP2 or MTMR14 or INPPL1 or PMPCA or INPP5F or ASB12 or NT5M or PLPP6 or SACM1L or MDP1
   Evidence: PMID 7556092

33. HMR_6592, EC 2.7.1.68
   1-phosphatidyl-1D-myo-inositol-3,4-bisphosphate + ATP => ADP + H+ + phosphatidylinositol-3,4,5-trisphosphate  (cytosol)
   Genes: PIP5K1B or PIP5K1A or PIP5KL1 or PIP5K1C
   Evidence: PMID 9211928, 10231032, 11493657, 10358929

34. Phosphatidylinositol-3, 4, 5-Trisphosphate 3-Phosphatase, EC 3.1.3.67
   H2O + phosphatidylinositol-3,4,5-trisphosphate => phosphatidylinositol-3,5-bisphosphate + Pi  (cytosol)
   Genes: TPTE2 or PTEN
   Evidence: PMID 7556092

35. HMR_6559, EC 3.1.4.11
   H2O + phosphatidylinositol-4,5-bisphosphate => 1,2-diacylglycerol-LD-PI pool + D-myo-inositol-1,4,5-trisphosphate + H+  (cytosol)
   Genes: PLCB4 or PLCH1 or PLCD4 or PLCL1 or PLCG1 or PLCB2 or PLCE1 or PLCZ1 or PLCH2 or PLCB3 or PLCL2 or PLCD3 or PLCB1 or PLCD1 or PLCG2 or PLCXD2

36. HMR_6560, EC 3.1.3.56
   D-myo-inositol-1,4,5-trisphosphate + H2O => 1D-myo-inositol-1,4-bisphosphate + Pi  (cytosol)
   Genes: INPP5A or INPP5K or INPP5J

37. HMR_6561, EC 3.1.3.57
   1D-myo-inositol-1,4-bisphosphate + H2O => 1D-myo-inositol-4-phosphate + Pi  (cytosol)
   Genes: INPP1

38. HMR_6562, EC 3.1.3.25
   1D-myo-inositol-4-phosphate + H2O => inositol + Pi  (cytosol)
   Genes: BPNT2 or IMPA1 or IMPA2

39. HMR_8806
   1D-myo-inositol-1,4-bisphosphate + H2O => inositol-1-phosphate + Pi  (cytosol)

40. HMR_6563, EC 2.7.1.127
   ATP + D-myo-inositol-1,4,5-trisphosphate => 1D-myo-inositol-1,3,4,5-tetrakisphosphate + ADP + H+  (cytosol)
   Genes: ITPKC or ITPKA or ITPKB

41. HMR_6564, EC 3.1.3.62
   1D-myo-inositol-1,3,4,5-tetrakisphosphate + H2O => D-myo-inositol-1,4,5-trisphosphate + Pi  (cytosol)
   Genes: MINPP1

42. HMR_6573, EC 2.7.1.151
   ATP + D-myo-inositol-1,4,5-trisphosphate => 1D-myo-inositol-1,4,5,6-tetrakisphosphate + ADP + H+  (cytosol)
   Genes: IPMK

43. HMR_6574, EC 2.7.1.151
   1D-myo-inositol-1,4,5,6-tetrakisphosphate + ATP => 1D-myo-inositol-1,3,4,5,6-pentakisphosphate + ADP + H+  (cytosol)
   Genes: IPMK

44. HMR_6576, EC 2.7.1.158
   1D-myo-inositol-1,3,4,5,6-pentakisphosphate + ATP => ADP + H+ + myo-inositol-hexakisphosphate  (cytosol)
   Genes: IPPK

45. HMR_7652, EC 2.7.4.21
   ATP + myo-inositol-hexakisphosphate => 5-pp-inspP5 + ADP  (cytosol)
   Genes: IP6K2 or PPIP5K2 or IP6K3 or PPIP5K1 or IP6K1

46. HMR_7655, EC 3.6.1.52
   5-pp-inspP5 + H2O => H+ + myo-inositol-hexakisphosphate + Pi  (cytosol)
   Genes: NUDT10 or NUDT4 or NUDT11 or NUDT3

47. HMR_7656, EC 2.7.4.24
   5-pp-inspP5 + ATP => 1D-myo-inositol-bisdiphosphate-tetrakisphosphate + ADP  (cytosol)
   Genes: PPIP5K2 or PPIP5K1

48. HMR_8835, EC 2.7.4.21
   1D-myo-inositol-bisdiphosphate-tetrakisphosphate + 2 H2O => 1D-myo-inositol-1,3,4,5,6-pentakisphosphate + H+ + Pi + PPi  (cytosol)
   Genes: IP6K2 or PPIP5K2 or IP6K3 or PPIP5K1 or IP6K1

49. HMR_10067
   1D-myo-inositol-1,3,4,5,6-pentakisphosphate + H2O => 1D-myo-inositol-1,4,5,6-tetrakisphosphate + Pi  (cytosol)
   Genes: IPMK

50. HMR_10068
   1D-myo-inositol-1,4,5,6-tetrakisphosphate + H2O => D-myo-inositol-1,4,5-trisphosphate + Pi  (cytosol)

51. HMR_6565, EC 3.1.3.56, 3.1.3.86
   1D-myo-inositol-1,3,4,5-tetrakisphosphate + H2O => 1D-myo-inositol-1,3,4-trisphosphate + Pi  (cytosol)
   Genes: INPP5A or INPP5K or INPP5D or INPP5J

52. HMR_6566, EC 2.7.1.159
   1D-myo-inositol-1,3,4-trisphosphate + ATP => 1D-myo-inositol-1,3,4,5-tetrakisphosphate + ADP + H+  (cytosol)
   Genes: ITPK1

53. HMR_6567, EC 2.7.1.159
   1D-myo-inositol-1,3,4-trisphosphate + ATP => 1D-myo-inositol-1,3,4,6-tetrakisphosphate + ADP + H+  (cytosol)
   Genes: ITPK1

54. HMR_6568, EC 2.7.1.140
   1D-myo-inositol-1,3,4,6-tetrakisphosphate + ATP => 1D-myo-inositol-1,3,4,5,6-pentakisphosphate + ADP + H+  (cytosol)
   Genes: IPMK

55. HMR_6569, EC 3.1.3.57
   1D-myo-inositol-1,3,4-trisphosphate + H2O => 1D-myo-inositol-3,4-bisphosphate + Pi  (cytosol)
   Genes: INPP1

56. HMR_6570, EC 3.1.3.66
   1D-myo-inositol-3,4-bisphosphate + H2O => 1D-myo-inositol-3-phosphate + Pi  (cytosol)
   Genes: INPP4A or INPP4B

57. HMR_8801
   1D-myo-inositol-1,3,4-trisphosphate + H2O => inositol-1,3-bisphosphate + Pi  (cytosol)

58. HMR_8802
   H2O + inositol-1,3-bisphosphate => inositol-1-phosphate + Pi  (cytosol)
   Genes: MTM1

59. HMR_8822, EC 3.1.4.11
   1-phosphatidyl-1D-myo-inositol-4-phosphate + H2O => 1,2-diacylglycerol-LD-PI pool + 1D-myo-inositol-1,4-bisphosphate + H+  (cytosol)
   Genes: PLCB4 or PLCH1 or PLCD4 or PLCL1 or PLCG1 or PLCB2 or PLCE1 or PLCZ1 or PLCH2 or PLCB3 or PLCL2 or PLCD3 or PLCB1 or PLCD1 or PLCG2 or PLCXD2

60. HMR_8815, EC 2.7.1.68
   1-phosphatidyl-1D-myo-inositol-3-phosphate + ATP => ADP + H+ + phosphatidylinositol-3,5-bisphosphate  (cytosol)
   Genes: PIP5K1B or PIP5K1A or PIP5KL1 or PIP5K1C

61. 1-Phosphatidylinositol-4-Phosphate 5-Kinase, EC 2.7.1.68
   ATP + PI pool => 1-phosphatidyl-1D-myo-inositol-5-phosphate + ADP + H+  (Golgi apparatus)
   Genes: PIP5K1B or PIP5K1A or PIP5KL1 or PIP5K1C
   Evidence: PMID 9211928, 10231032, 11493657, 10358929

62. Phosphatidylinositol-3, 4, 5-Trisphosphate 3-Phosphatase, EC 3.1.3.67
   1-phosphatidyl-1D-myo-inositol-5-phosphate + H2O => PI pool + Pi  (Golgi apparatus)
   Genes: TPTE2 or PTEN
   Evidence: PMID 7556092, 9367831

63. HMR_6581, EC 2.7.1.68
   ATP + PI pool => 1-phosphatidyl-1D-myo-inositol-5-phosphate + ADP + H+  (endoplasmic reticulum)
   Genes: PIP5K1B or PIP5K1A or PIP5KL1 or PIP5K1C
   Evidence: PMID 9211928, 10231032, 11493657, 10358929

64. HMR_6585, EC 3.1.3.67
   1-phosphatidyl-1D-myo-inositol-5-phosphate + H2O => PI pool + Pi  (endoplasmic reticulum)
   Genes: TPTE2 or PTEN
   Evidence: PMID 7556092, 9367831

65. HMR_8799, EC 2.7.1.151
   1D-myo-inositol-1,3,4,5-tetrakisphosphate + ATP => 1D-myo-inositol-1,3,4,5,6-pentakisphosphate + ADP + H+  (nucleus)
   Genes: IPMK

66. HMR_8803, EC 2.7.1.151
   1D-myo-inositol-1,4,5,6-tetrakisphosphate + ATP => 1D-myo-inositol-1,3,4,5,6-pentakisphosphate + ADP + H+  (nucleus)
   Genes: IPMK

67. HMR_8804, EC 2.7.1.151
   ATP + D-myo-inositol-1,4,5-trisphosphate => 1D-myo-inositol-1,4,5,6-tetrakisphosphate + ADP + H+  (nucleus)
   Genes: IPMK

68. HMR_8805, EC 2.7.1.151
   ATP + D-myo-inositol-1,4,5-trisphosphate => 1D-myo-inositol-1,3,4,5-tetrakisphosphate + ADP + H+  (nucleus)
   Genes: IPMK

69. HMR_8807, EC 3.1.3.67
   H2O + phosphatidylinositol-3,4,5-trisphosphate => phosphatidylinositol-4,5-bisphosphate + Pi  (nucleus)
   Genes: PTEN

70. HMR_8816
   ATP + phosphatidylinositol-4,5-bisphosphate => ADP + H+ + phosphatidylinositol-3,4,5-trisphosphate  (nucleus)
   Genes: PIK3CB or PIK3CG or PIK3CA or PIK3CD

71. HMR_8808
   H2O + phosphatidylinositol-3,4,5-trisphosphate => 1-phosphatidyl-1D-myo-inositol-3,4-bisphosphate + Pi  (nucleus)
   Genes: INPPL1 or INPP5D

72. HMR_8809
   1-phosphatidyl-1D-myo-inositol-3,4-bisphosphate + H2O => 1-phosphatidyl-1D-myo-inositol-4-phosphate + Pi  (nucleus)
   Genes: MTM1

73. HMR_8819
   1-phosphatidyl-1D-myo-inositol-4-phosphate + ATP => 1-phosphatidyl-1D-myo-inositol-3,4-bisphosphate + ADP + H+  (nucleus)
   Genes: (PIK3C2A and PIK3C2B) or PIK3C2G

74. HMR_8810
   1-phosphatidyl-1D-myo-inositol-3,4-bisphosphate + H2O => 1-phosphatidyl-1D-myo-inositol-3-phosphate + Pi  (nucleus)
   Genes: INPP4A or INPP4B

75. HMR_8812
   1-phosphatidyl-1D-myo-inositol-3-phosphate + H2O => PI pool + Pi  (nucleus)
   Genes: MTM1

76. HMR_8829
   ATP + PI pool => 1-phosphatidyl-1D-myo-inositol-3-phosphate + ADP + H+  (nucleus)
   Genes: PIK3C3

77. HMR_8814
   1-phosphatidyl-1D-myo-inositol-3-phosphate + ATP => 1-phosphatidyl-1D-myo-inositol-3,4-bisphosphate + ADP + H+  (nucleus)
   Genes: PIP5K1B or PIP5K1A or PIP5KL1 or PIP5K1C

78. HMR_8811
   1-phosphatidyl-1D-myo-inositol-3,4-bisphosphate + ATP => ADP + H+ + phosphatidylinositol-3,4,5-trisphosphate  (nucleus)
   Genes: PIP5K1B or PIP5K1A or PIP5KL1 or PIP5K1C

79. HMR_8830
   ATP + PI pool => 1-phosphatidyl-1D-myo-inositol-4-phosphate + ADP + H+  (nucleus)
   Genes: PI4K2B or PI4KB or PI4K2A or PI4KA or PI4K2B

80. HMR_8820
   1-phosphatidyl-1D-myo-inositol-4-phosphate + H2O => PI pool + Pi  (nucleus)

81. HMR_8831
   ATP + PI pool => 1-phosphatidyl-1D-myo-inositol-5-phosphate + ADP + H+  (nucleus)
   Genes: PIP5K1B or PIP5K1A or PIP5KL1 or PIP5K1C

82. HMR_8826
   1-phosphatidyl-1D-myo-inositol-5-phosphate + ATP => ADP + H+ + phosphatidylinositol-4,5-bisphosphate  (nucleus)
   Genes: PIP4K2A or PIP4K2C or PIP4K2B

83. HMR_8817
   H2O + phosphatidylinositol-4,5-bisphosphate => 1-phosphatidyl-1D-myo-inositol-4-phosphate + Pi  (nucleus)
   Genes: SYNJ2 or OCRL or INPP5E or SYNJ1 or INPP5B

84. HMR_8821
   1-phosphatidyl-1D-myo-inositol-4-phosphate + ATP => ADP + H+ + phosphatidylinositol-4,5-bisphosphate  (nucleus)
   Genes: PIP5K1B or PIP5K1A or PIP5KL1 or PIP5K1C

85. HMR_8818, EC 3.1.4.11
   H2O + phosphatidylinositol-4,5-bisphosphate => D-myo-inositol-1,4,5-trisphosphate + H+ + 1,2-diacylglycerol-LD-PI pool  (nucleus)
   Genes: PLCB4 or PLCD4 or PLCG1 or PLCB2 or PLCE1 or PLCZ1 or PLCB3 or PLCD3 or PLCB1 or PLCD1 or PLCG2

86. HMR_8823, EC 3.1.4.11
   1-phosphatidyl-1D-myo-inositol-4-phosphate + H2O => 1D-myo-inositol-1,4-bisphosphate + H+ + 1,2-diacylglycerol-LD-PI pool  (nucleus)
   Genes: PLCB1

87. HMR_8833, EC 3.1.4.11
   H2O + PI pool => H+ + inositol-1-phosphate + 1,2-diacylglycerol-LD-PI pool  (nucleus)
   Genes: PLCB1

Subsystem: Inositol phosphate metabolism